Path2Models BMID000000140840: Citrate cycle (TCA cycle)
Organism: Helicobacter pylori (strain G27)
19 reactions and 20 genes.
The model assigns no subsystems; reactions are grouped by the KEGG pathway of their KEGG reaction, so a group may be only a fragment of its pathway. Arrows are two-way because the pipeline did not curate directions.

reaction | equation | compartment | EC | gene rule | PMID
oxalosuccinate carboxy-lyase (2-oxoglutarate-forming) | H(+) + oxalatosuccinate(3-) <-> CO(2) + 2-oxoglutarate | intracellular | 1.1.1.41, 1.1.1.42, 4.1.1.- | HPG27_24 or MetaCyc_GC38_29_MONOMER | -
2-oxoglutarate:ferredoxin oxidoreductase (decarboxylating) | 2 H(+) + CO(2) + 2 reduced ferredoxin + succinyl-CoA(5-) <-> CoA + 2 oxidized ferredoxin + 2-oxoglutarate | intracellular | 1.2.7.3 | HPG27_548 or HPG27_549 or HPG27_550 or HPG27_551 | -
Isocitrate:NAD+ oxidoreductase (decarboxylating) | NAD(+) + isocitrate(3-) <-> NADH(2-) + CO(2) + 2-oxoglutarate | intracellular | 1.1.1.286, 1.1.1.41 | HPG27_24 | -
R00621 | 2 H(+) + 2-oxoglutarate + Thiamine diphosphate <-> CO(2) + 3-Carboxy-1-hydroxypropyl-ThPP | intracellular | 1.2.4.2 | HPG27_548 or HPG27_549 or HPG27_550 or HPG27_551 | -
R03316 | [Dihydrolipoyllysine-residue succinyltransferase] S-succinyldihydrolipoyllysine + Thiamine diphosphate <-> 3-Carboxy-1-hydroxypropyl-ThPP + Enzyme N6-(lipoyl)lysine | intracellular | 1.2.4.2 | HPG27_548 or HPG27_549 or HPG27_550 or HPG27_551 | -
enzyme N6-(dihydrolipoyl)lysine:NAD+ oxidoreductase | H(+) + NADH(2-) + Enzyme N6-(lipoyl)lysine <-> dihydrolipoylprotein + NAD(+) | intracellular | 1.8.1.4 | HPG27_548 or HPG27_549 or HPG27_550 or HPG27_551 or HPG27_1050 or HPG27_1051 or HPG27_1052 or HPG27_1053 | -
succinyl-CoA:enzyme N6-(dihydrolipoyl)lysine S-succinyltransferase | dihydrolipoylprotein + succinyl-CoA(5-) <-> CoA + [Dihydrolipoyllysine-residue succinyltransferase] S-succinyldihydrolipoyllysine | intracellular | 2.3.1.61 | HPG27_548 or HPG27_549 or HPG27_550 or HPG27_551 | -
acetyl-CoA:enzyme N6-(dihydrolipoyl)lysine S-acetyltransferase | dihydrolipoylprotein + acetyl-CoA(4-) <-> CoA + [Dihydrolipoyllysine-residue acetyltransferase] S-acetyldihydrolipoyllysine | intracellular | 2.3.1.12 | HPG27_1050 or HPG27_1051 or HPG27_1052 or HPG27_1053 | -
R03270 | H(+) + [Dihydrolipoyllysine-residue acetyltransferase] S-acetyldihydrolipoyllysine + Thiamine diphosphate <-> 2-Hydroxyethyl-ThPP + Enzyme N6-(lipoyl)lysine | intracellular | 1.2.4.1 | HPG27_1050 or HPG27_1051 or HPG27_1052 or HPG27_1053 | -
pyruvate:thiamin diphosphate acetaldehydetransferase (decarboxylating) | H(+) + H(+) + pyruvate + Thiamine diphosphate <-> CO(2) + 2-Hydroxyethyl-ThPP | intracellular | 1.2.4.1, 2.2.1.6, 4.1.1.1 | HPG27_1050 or HPG27_1051 or HPG27_1052 or HPG27_1053 | -
pyruvate:ferredoxin 2-oxidoreductase (CoA-acetylating) | H(+) + CO(2) + reduced ferredoxin + acetyl-CoA(4-) <-> CoA + oxidized ferredoxin + pyruvate | intracellular | 1.2.7.-, 1.2.7.1 | HPG27_1050 or HPG27_1051 or HPG27_1052 or HPG27_1053 or MetaCyc_GC38_1083_MONOMER | -
(S)-malate:NAD+ oxidoreductase | H(+) + NADH(2-) + oxaloacetate <-> NAD(+) + (S)-malate | intracellular | 1.1.1.299, 1.1.1.37, 1.1.1.38 | - | -
(S)-malate hydro-lyase (fumarate-forming) | H2O + fumarate(2-) <-> (S)-malate | intracellular | 4.2.1.2 | HPG27_1273 or MetaCyc_GC38_1312_MONOMER | -
Isocitrate:NADP+ oxidoreductase | H(+) + oxalatosuccinate(3-) + NADPH <-> NADP(+) + isocitrate(3-) | intracellular | 1.1.1.42 | HPG27_24 | -
isocitrate hydro-lyase (cis-aconitate-forming) | H2O + cis-aconitate(3-) <-> isocitrate(3-) | intracellular | 4.2.1.3 | HPG27_736 | -
citrate hydro-lyase (cis-aconitate-forming) | H2O + cis-aconitate(3-) <-> citrate | intracellular | 4.2.1.3, 4.2.1.4 | HPG27_736 or MetaCyc_GC38_749_MONOMER | -
acetyl-CoA:oxaloacetate C-acetyltransferase (thioester-hydrolysing) | H2O + acetyl-CoA(4-) + oxaloacetate <-> H(+) + CoA + citrate | intracellular | 2.3.3.1, 2.3.3.3, 4.1.3.7 | HPG27_23 or MetaCyc_GC38_28_MONOMER | -
acetyl-CoA:oxaloacetate C-acetyltransferase [(pro-S)-carboxymethyl-forming, ADP-phosphorylating] | CoA + citrate + ATP <-> acetyl-CoA(4-) + oxaloacetate + ADP + phosphate | intracellular | 2.3.3.8, 4.1.3.6 | HPG27_23 | -
Succinate:ubiquinone oxidoreductase | succinate(2-) + Ubiquinone <-> Ubiquinol + fumarate(2-) | intracellular | 1.3.5.1 | HPG27_175 or HPG27_176 or HPG27_177 | -